Thiamine metabolism in an organism or community that the file does not name
Subsystem of Peptostreptococcaceae_MAG_01_testmultiplegenomes (TheMEMOLab/SalmonMicrobialGenomeAtlas_SMGA), a genome-scale metabolic model of an organism or community that the file does not name. It holds 9 reactions and 7 genes.
The model file names no subsystems; reactions are grouped by the subsystem or pathway that their identifiers have in BiGG, VMH, KEGG or MetaCyc, so a group may be only a fragment of its pathway.

1. ATP thiamine diphosphotransferase (R_rxn00440), EC 2.7.6.2
   ATP + Thiamin -> H+ + Thiamine diphosphate + AMP  (cytosol)
   Genes: unknown gene

2. ATP 4 amino 5 hydroxymethyl 2 methylpyrimidine 5 phosphotransferase (R_rxn02484), EC 2.7.1.49
   ATP + 4-Amino-5-hydroxymethyl-2-methylpyrimidine -> H+ + ADP + 4-Amino-2-methyl-5-phosphomethylpyrimidine  (cytosol)
   Genes: Peptostreptococcaceae_MAG_01__testmultiplegenomes.RAST.CDS.407

3. ATP 4 amino 2 methyl 5 phosphomethylpyrimidine phosphotransferase (R_rxn03108), EC 2.7.4.7
   ATP + H+ + 4-Amino-2-methyl-5-phosphomethylpyrimidine -> ADP + 2-Methyl-4-amino-5-hydroxymethylpyrimidine diphosphate  (cytosol)
   Genes: Peptostreptococcaceae_MAG_01__testmultiplegenomes.RAST.CDS.407

4. 2 methyl 4 amino 5 hydroxymethylpyrimidine diphosphate 4 methyl 5 2 phosphoethyl thiazole 2 methyl 4 aminopyridine 5 methenyltransferase (R_rxn02305), EC 2.5.1.3
   4-Methyl-5-(2-phosphoethyl)-thiazole + 2-Methyl-4-amino-5-hydroxymethylpyrimidine diphosphate -> Diphosphate + Thiamin monophosphate  (cytosol)
   Genes: Peptostreptococcaceae_MAG_01__testmultiplegenomes.RAST.CDS.409 or Peptostreptococcaceae_MAG_01__testmultiplegenomes.RAST.CDS.2233

5. thiamine phosphate diphosphorylase (R_rxn23042), EC 2.5.1.3
   2 H+ + 2-Methyl-4-amino-5-hydroxymethylpyrimidine diphosphate + 2-(2-Carboxy-4-methylthiazol-5-yl)ethyl phosphate -> Diphosphate + CO2 + Thiamin monophosphate  (cytosol)
   Genes: Peptostreptococcaceae_MAG_01__testmultiplegenomes.RAST.CDS.2233 or Peptostreptococcaceae_MAG_01__testmultiplegenomes.RAST.CDS.409

6. thiC gene name (R_rxn20643), EC 4.1.99.17
   S-Adenosyl-L-methionine + 5-amino-1-(5-phospho-D-ribosyl)imidazole <-> H+ + L-Methionine + Formate + 4-Amino-2-methyl-5-phosphomethylpyrimidine + Carbon monoxide + 5'-Deoxyadenosine  (cytosol)
   Genes: Peptostreptococcaceae_MAG_01__testmultiplegenomes.RAST.CDS.142

7. ATP 4 methyl 5 2 hydroxyethyl thiazole 2 phosphotransferase (R_rxn03075), EC 2.7.1.50
   ATP + 4-Methyl-5-(2-hydroxyethyl)-thiazole -> H+ + ADP + 4-Methyl-5-(2-phosphoethyl)-thiazole  (cytosol)
   Genes: Peptostreptococcaceae_MAG_01__testmultiplegenomes.RAST.CDS.408

8. 1 Deoxy D xylulose 5 phosphate pyruvate lyase carboxylating (R_rxn03909), EC 2.2.1.7
   H+ + Pyruvate + Glyceraldehyde 3-phosphate -> CO2 + 1-deoxy-D-xylulose 5-phosphate  (cytosol)
   Genes: Peptostreptococcaceae_MAG_01__testmultiplegenomes.RAST.CDS.553

9. 2 2 carboxy 4 methylthiazol 5 ylethyl phosphate isomerase (R_rxn16823), EC 5.3.99.10
   2-[(2R,5Z)-2-Carboxy-4-methylthiazol-5(2H)-ylidene]ethyl phosphate -> 2-(2-Carboxy-4-methylthiazol-5-yl)ethyl phosphate  (cytosol)
   Genes: Peptostreptococcaceae_MAG_01__testmultiplegenomes.RAST.CDS.891